Retinol metabolism in Pseudomonas putida KT2440
Subsystem of model_ppu5 (SystemsBioinformatics/pub-data), a genome-scale metabolic model of Pseudomonas putida KT2440. It holds 3 reactions and 3 genes.

- Retinol + NAD+ <=> Retinal + NADH + H+ in the C 00001. R02124 (Retinol+NAD+<=>Retinal+NADH+H+), encoded by PP_3839 or PP_2682 or PP_4760.
- Bathorhodopsin <=> Lumirhodopsin in the C 00001. R05041 (Bathorhodopsin<=>Lumirhodopsin), no gene assigned.
- Lumirhodopsin <=> Metarhodopsin in the C 00001. R06194 (Lumirhodopsin<=>Metarhodopsin), no gene assigned.

Genes: PP_3839, PP_2682, PP_4760